Glyoxylate and dicarboxylate metabolism in Paenibacillus lactis
Subsystem of 228574.0 (lanl/friendlyNets), a genome-scale metabolic model of Paenibacillus lactis. It holds 6 reactions and 9 genes.
The model file names no subsystems; reactions are grouped by the subsystem or pathway that their identifiers have in BiGG, VMH, KEGG or MetaCyc, so a group may be only a fragment of its pathway.

reaction | equation | compartment | EC | gene rule | PMID
rxn00006_c0: hydrogen-peroxide:hydrogen-peroxide oxidoreductase | 2 H2O + O2 → 2 H2O2 | cytosol | 1.11.1.21, 1.11.1.6 | SJW72_RS30825 or SJW72_RS30725 | -
rxn00328_c0: 4-hydroxy-2-oxoglutarate glyoxylate-lyase (pyruvate-forming) | 4-Hydroxy-2-oxoglutarate ⇌ Pyruvate + Glyoxalate | cytosol | 4.1.3.16, 4.1.3.42 | (SJW72_RS03695 or SJW72_RS01190) and (SJW72_RS03695 or SJW72_RS01190) | -
rxn00336_c0: isocitrate glyoxylate-lyase (succinate-forming) | Succinate + Glyoxalate → Isocitrate | cytosol | 4.1.3.1 | - | -
rxn00691_c0: 10-Formyltetrahydrofolate amidohydrolase | H2O + 10-Formyltetrahydrofolate → Formate + H+ + Tetrahydrofolate | cytosol | 3.5.1.10 | purU | -
rxn00980_c0: 2-Phosphoglycolate phosphohydrolase | 2-Phosphoglycolate + H2O → Phosphate + Glycolate | cytosol | 3.1.3.18 | SJW72_RS20665 or SJW72_RS03975 or WP_007127885.1 | -
rxn00333_c0: Glycolate:oxygen 2-oxidoreductase | Glycolate + O2 → H2O2 + Glyoxalate | cytosol | 1.1.3.15 | SJW72_RS23200 | -